# Chorismate Biosynthesis (SMP0398883)

Organism: Fusobacterium periodonticum 2_1_31
Category: Metabolite Pathway / Metabolic
Propagated by homology from SMP0000836

## Description
Chorismate is an intermediate in tyrosine, phenylalanine and tryptophan synthesis and a precursor for folic acid, ubiquinone, enterochelin and menaquinone. Three enzymes catalyze the first step in chorismate biosynthesis. Synthesis may be reduced by feedback inhibition of tyrosine, phenylalanine and tryptophan to the enzymes. The biosynthesis of chorismate starts with D-Erythrose-4-phosphate getting transformed into 3-deoxy-D-arabino-heptulosonate-7-phosphate through a phospho-2-dehydro-3-deoxyheptonate aldolase. This is followed by a 3-dehydroquinate synthase converting the 3-deoxy-D-arabino-heptulosonate-7-phosphate into a 3-dehydroquinate which in turn is conveted to 3-dehydroshikimate through a 3-dehydroquinate dehydratase. At this point 3-dehydroshikimate can be turned into Shikimic acid through 2 different reactions involving Quinate/shikimate dehydrogenase and shikimate dehydrogenase 2. Shikimic acid is phosphorylated by Shikimate kinase 2 into shikimate 3-phosphate. Shikimate 3- phophate and a phosphoenolpyruvic acid are then joined through a 3-phosphoshikimate 1-carboxyvinyltransferase to produce a 5-enoylpyruvyl-shikimate 3-phosphate while releasing a phosphate. This in turn produces our final product Chorismate through a chorismate synthase.